Biosynthesis of type II polyketide products in an organism or community that the file does not name
Subsystem of Automatically generated from KEGG database (eljungqvist/eciGEL), a genome-scale metabolic model of an organism or community that the file does not name. It holds 5 reactions and 1 gene.

1. dTDP-beta-L-rhamnose:8-demethyltetracenomycin-C alpha-L-rhamnosyltransferase, EC 2.4.1.331
   dTDP-L-rhamnose + 8-Demethyltetracenomycin C + 1.53486 prot_AKU26272.1 => H+ + dTDP + 8-Demethyl-8-alpha-L-rhamnosyltetracenomycin C  (cytosol)
   Genes: IB49_07180
   Note: Included by getKEGGModelForOrganism (using HMMs)

2. S-adenosyl-L-methionine:8-demethyl-8-alpha-L-rhamnosyltetracenomycin-C 2'-O-methyltransferase, EC 2.1.1.305
   S-Adenosyl-L-methionine + 8-Demethyl-8-alpha-L-rhamnosyltetracenomycin C + 3.28968 prot_AKU26272.1 => S-Adenosyl-L-homocysteine + H+ + 8-Demethyl-8-(2-O-methyl-alpha-L-rhamnosyl)tetracenomycin C  (cytosol)
   Genes: IB49_07180
   Note: Included by getKEGGModelForOrganism (using HMMs)

3. S-adenosyl-L-methionine:8-demethyl-8-alpha-L-rhamnosyltetracenomycin-C 2'-O-methyltransferase (reversible), EC 2.1.1.305
   S-Adenosyl-L-homocysteine + H+ + 8-Demethyl-8-(2-O-methyl-alpha-L-rhamnosyl)tetracenomycin C + 0.996591 prot_AKU26272.1 => S-Adenosyl-L-methionine + 8-Demethyl-8-alpha-L-rhamnosyltetracenomycin C  (cytosol)
   Genes: IB49_07180
   Note: Included by getKEGGModelForOrganism (using HMMs)

4. S-adenosyl-L-methionine:8-demethyl-8-(2-methoxy-alpha-L-rhamnosyl)tetracenomycin-C 3'-O-methyltransferase, EC 2.1.1.306
   S-Adenosyl-L-methionine + 8-Demethyl-8-(2-O-methyl-alpha-L-rhamnosyl)tetracenomycin C + 2.10251 prot_AKU26272.1 => S-Adenosyl-L-homocysteine + H+ + 8-Demethyl-8-(2,3-di-O-methyl-alpha-L-rhamnosyl)tetracenomycin C  (cytosol)
   Genes: IB49_07180
   Note: Included by getKEGGModelForOrganism (using HMMs)

5. S-adenosyl-L-methionine:8-demethyl-8-(2-methoxy-alpha-L-rhamnosyl)tetracenomycin-C 3'-O-methyltransferase (reversible), EC 2.1.1.306
   S-Adenosyl-L-homocysteine + H+ + 8-Demethyl-8-(2,3-di-O-methyl-alpha-L-rhamnosyl)tetracenomycin C + 1.76053 prot_AKU26272.1 => S-Adenosyl-L-methionine + 8-Demethyl-8-(2-O-methyl-alpha-L-rhamnosyl)tetracenomycin C  (cytosol)
   Genes: IB49_07180
   Note: Included by getKEGGModelForOrganism (using HMMs)